One subsystem of Path2Models BMID000000141391, a genome-scale metabolic model of Rhodobacter capsulatus (strain ATCC BAA-309 / NBRC 16581 / SB1003): 13 reactions and 20 genes.
The model assigns no subsystems; reactions are grouped by the KEGG pathway of their KEGG reaction, so a group may be only a fragment of its pathway. Arrows are two-way because the pipeline did not curate directions.

1. O3-acetyl-L-serine:hydrogen-sulfide 2-amino-2-carboxyethyltransferase, EC 2.5.1.47, 2.5.1.49, 2.5.1.65, 4.2.99.8
   acetate + L-cysteine zwitterion <-> O-acetyl-L-serine zwitterion + hydrogen sulfide  (intracellular)
   Genes: cysK [RCAP_rcc02537] or RCAP_RS14600 [RCAP_rcc02955] or MetaCyc_GJIY_2569_MONOMER or MetaCyc_GJIY_2826_MONOMER or MetaCyc_GJIY_2995_MONOMER

2. acetyl-CoA:L-serine O-acetyltransferase, EC 2.3.1.30
   CoA + O-acetyl-L-serine zwitterion <-> acetyl-CoA(4-) + L-serine  (intracellular)
   Genes: cysE [RCAP_rcc01700] or epsC [RCAP_rcc02246] or MetaCyc_GJIY_1725_MONOMER or MetaCyc_GJIY_2274_MONOMER

3. O4-succinyl-L-homoserine:hydrogen sulfide S-(3-amino-3-carboxypropyl)transferase, EC 2.5.1.-, 2.5.1.48, 4.2.99.9
   O-succinyl-L-homoserinate(1-) + hydrogen sulfide <-> homocysteine zwitterion + succinate(2-)  (intracellular)
   Genes: metZ [RCAP_rcc01494]

4. hydrogen-sulfide:NADP+ oxidoreductase, EC 1.8.1.2, 1.8.2.2
   3 H2O + 3 NADP(+) + hydrogen sulfide <-> 3 H(+) + 3 NADPH + HSO(3)(-)  (intracellular)
   Genes: RCAP_RS07905 [RCAP_rcc01594] or RCAP_RS14870 [RCAP_rcc03007] or MetaCyc_GJIY_1618_MONOMER or MetaCyc_GJIY_3049_MONOMER

5. adenosine 3',5'-bisphosphate,sulfite:oxidized-thioredoxin oxidoreductase (3'-phosphoadenosine-5'-phosphosulfate -forming), EC 1.8.4.8
   H(+) + thioredoxin disulfide + adenosine 3',5'-bisphosphate + HSO(3)(-) <-> thioredoxin + 3'-phosphoadenosine-5'-phosphosulfate  (intracellular)
   Genes: RCAP_RS07900 [RCAP_rcc01593] or MetaCyc_GJIY_1617_MONOMER

6. 3'-Phospho-5'-adenylyl sulfate 3'-phosphohydrolase, EC 3.1.3.7
   H2O + 3'-phosphoadenosine-5'-phosphosulfate <-> adenosine 5'-phosphosulfate + phosphate  (intracellular)
   Genes: cysQ [RCAP_rcc00127]

7. ATP:sulfate adenylyltransferase, EC 2.7.7.4
   H(+) + ATP + sulfate <-> diphosphate(3-) + adenosine 5'-phosphosulfate  (intracellular)
   Genes: RCAP_RS13940 [RCAP_rcc02816] or MetaCyc_GJIY_2855_MONOMER

8. ATP:adenylylsulfate 3'-phosphotransferase, EC 2.7.1.25
   H(+) + 3'-phosphoadenosine-5'-phosphosulfate + ADP <-> adenosine 5'-phosphosulfate + ATP  (intracellular)
   Genes: cysQ [RCAP_rcc00127] or MetaCyc_GJIY_2855_MONOMER

9. ADP:sulfate adenylyltransferase, EC 2.7.7.5
   H(+) + sulfate + ADP <-> adenosine 5'-phosphosulfate + phosphate  (intracellular)
   Genes: RCAP_RS13940 [RCAP_rcc02816]

10. Adenylylsulfate sulfohydrolase, EC 3.6.2.1
   H2O + adenosine 5'-phosphosulfate <-> 2 H(+) + AMP + sulfate  (intracellular)
   Genes: RCAP_RS13940 [RCAP_rcc02816]

11. Hydrogen-sulfide:ferredoxin oxidoreductase, EC 1.8.7.1
   8 H(+) + 3 reduced ferredoxin + HSO(3)(-) <-> 3 oxidized ferredoxin + 3 H2O + hydrogen sulfide  (intracellular)
   Genes: RCAP_RS07905 [RCAP_rcc01594] or RCAP_RS14870 [RCAP_rcc03007]

12. hydrogen-sulfide:acceptor oxidoreductase, EC 1.8.99.1
   3 H2O + hydrogen sulfide + an oxidized electron acceptor <-> 6 H(+) + AH2 + HSO(3)(-)  (intracellular)
   Genes: RCAP_RS07905 [RCAP_rcc01594] or RCAP_RS14870 [RCAP_rcc03007]

13. Succinyl-CoA:L-homoserine O-succinyltransferase, EC 2.3.1.46
   CoA + O-succinyl-L-homoserinate(1-) <-> L-homoserine zwitterion + succinyl-CoA(5-)  (intracellular)
   Genes: RCAP_RS09550 [RCAP_rcc01922]

Subsystem: Sulfur metabolism